# Cardiolipin Biosynthesis CL(20:4(5Z,8Z,11Z,14Z)/18:4(6Z,9Z,12Z,15Z)/14:0/18:0) (SMP0326541)

Organism: Mus musculus
Category: Metabolite Pathway / Metabolic

## Summary
Cardiolipin (CL) is an important component of the inner mitochondrial membrane where it constitutes about 20% of the total lipid composition. It is essential for the optimal function of numerous enzymes that are involved in mitochondrial energy metabolism (Wikipedia). Cardiolipin biosynthesis occurs mainly in the mitochondria, but there also exists an alternative synthesis route for CDP-diacylglycerol that takes place in the endoplasmic reticulum. This second route may supplement this pathway. All membrane-localized enzymes are coloured dark green in the image. First, dihydroxyacetone phosphate (or glycerone phosphate) from glycolysis is used by the cytosolic enzyme glycerol-3-phosphate dehydrogenase [NAD(+)] to synthesize sn-glycerol 3-phosphate. Second, the mitochondrial outer membrane enzyme glycerol-3-phosphate acyltransferase esterifies an acyl-group to the sn-1 position of sn-glycerol 3-phosphate to form 1-acyl-sn-glycerol 3-phosphate (lysophosphatidic acid or LPA). Third, the enzyme 1-acyl-sn-glycerol-3-phosphate acyltransferase converts LPA into phosphatidic acid (PA or 1,2-diacyl-sn-glycerol 3-phosphate) by esterifying an acyl-group to the sn-2 position of the glycerol backbone. PA is then transferred to the inner mitochondrial membrane to continue cardiolipin synthesis. Fourth, magnesium-dependent phosphatidate cytidylyltransferase catalyzes the conversion of PA into CDP-diacylglycerol. Fifth, CDP-diacylglycerol--glycerol-3-phosphate 3-phosphatidyltransferase synthesizes phosphatidylglycerophosphate (PGP). Sixth, phosphatidylglycerophosphatase and protein-tyrosine phosphatase dephosphorylates PGP to form phosphatidylglycerol (PG). Last, cardiolipin synthase catalyzes the synthesis of cardiolipin by transferring a phosphatidyl group from a second CDP-diacylglycerol to PG. It requires a divalent metal cation cofactor.

## Proteins
Glycerol-3-phosphate dehydrogenase [NAD(+)], cytoplasmic (Gpd1, P13707); Glycerol-3-phosphate dehydrogenase [NAD(+)], cytoplasmic (Gpd1, Q5DTS5); 1-Acyl-sn-glycerol-3-phosphate acyltransferase epsilon (Agpat5, Q9D1E8); 1-acyl-sn-glycerol-3-phosphate acyltransferase epsilon (Agpat5, Q8CGN6); Phosphatidate cytidylyltransferase 2 (Cds2, Q99L43); Phosphatidate cytidylyltransferase 2 (Cds2, Q6NSU1); CDP-diacylglycerol--glycerol-3-phosphate 3-phosphatidyltransferase, mitochondrial (Pgs1, Q8BHF7); CDP-diacylglycerol--glycerol-3-phosphate 3-phosphatidyltransferase, mitochondrial (Pgs1, Q8R4R7); Phosphatidylglycerophosphatase and protein-tyrosine phosphatase 1 (Ptpmt1, Q66GT5); Phosphatidylglycerophosphatase and protein-tyrosine phosphatase 1 (Ptpmt1, Q9D622); Glycerol-3-phosphate acyltransferase; Cardiolipin synthase

## Genes in the diagram
Gpam, Crls1

## Metabolites
Arachidonyl-CoA; CDP-DG(14:0/18:0); Coenzyme A; Cytidine monophosphate; Cytidine triphosphate; Dihydroxyacetone phosphate; Glycerol 3-phosphate; Hydrogen Ion; LysoPA(20:4(5Z,8Z,11Z,14Z)/0:0); NAD; NADH; PA(20:4(5Z,8Z,11Z,14Z)/18:4(6Z,9Z,12Z,15Z)); PG(16:0/16:0); Phosphate; Pyrophosphate; Stearidonoyl-CoA; Water

## Reactions among these elements
1. Dihydroxyacetone phosphate + NADH => Glycerol 3-phosphate + NAD; catalysed by Glycerol-3-phosphate dehydrogenase [NAD(+)], cytoplasmic (Gpd1)
2. Arachidonyl-CoA + Glycerol 3-phosphate => Coenzyme A + LysoPA(20:4(5Z,8Z,11Z,14Z)/0:0); catalysed by Glycerol-3-phosphate acyltransferase (Gpam)

## References
PMID 3027100, PMID 3755721, PMID 3015943, PMID 1721057, PMID 16682971, PMID 16141072